AGORA2 Yersinia enterocolitica subsp palearctica YE P1: Fatty acid synthesis
Organism: Yersinia enterocolitica subsp palearctica YE P1
136 reactions and 18 genes.

1. 10mtundec2eACP[c][e]:nad[c]P+ oxidoreductase (A-specific), EC 1.3.1.10
   10-methyl-trans-undec-2-enoyl-ACP + H+ + NADPH -> 10-methyl-undecanoyl-ACP + NADP+  (cytosol)
   Genes: YEP1_RS16260

2. 10-methyl-undecanoyl-ACPmalonyl-[acyl-carrier-protein] C-acyltransferase (decarboxylating), EC 2.3.1.41
   10-methyl-undecanoyl-ACP + H+ + Malonyl-[acyl-carrier protein] -> 12-methyl-3-oxo-tridecanoyl-ACP + acyl carrier protein + CO2  (cytosol)
   Genes: (YEP1_RS10200 or YEP1_RS18340 or YEP1_RS18000) and YEP1_RS18020

3. 12-methyl-3-oxo-tridecanoyl-ACPNADP+ oxidoreductase, EC 1.1.1.100
   12-methyl-3-oxo-tridecanoyl-ACP + H+ + NADPH <-> 12-methyl-3-hydroxy-tridecanoyl-ACP + NADP+  (cytosol)
   Genes: YEP1_RS18010 or YEP1_RS10215

4. Fatty-acyl-ACP synthase (n-C14:0ACP), reversed
   acyl carrier protein + CO2 + H2O + Myristoyl-ACP (n-C14:0ACP) + 2 NADP+ -> Dodecanoyl-ACP (n-C12:0ACP) + 3 H+ + Malonyl-[acyl-carrier protein] + 2 NADPH  (cytosol)

5. 3-oxoacyl-[acyl-carrier-protein] synthase (n-C14:0), EC 2.3.1.41
   Dodecanoyl-ACP (n-C12:0ACP) + H+ + Malonyl-[acyl-carrier protein] -> 3-Oxotetradecanoyl-[acyl-carrier protein] + acyl carrier protein + CO2  (cytosol)
   Genes: ((YEP1_RS18000 or YEP1_RS10200 or YEP1_RS18340) and YEP1_RS18020) or YEP1_RS19690 or WP_005160133.1

6. 3-oxoacyl-[acyl-carrier-protein] reductase (n-C14:0), EC 1.1.1.100
   3-Oxotetradecanoyl-[acyl-carrier protein] + H+ + NADPH <-> (R)-3-Hydroxytetradecanoyl-[acyl-carrier protein] + NADP+  (cytosol)
   Genes: YEP1_RS18010 or YEP1_RS10215

7. 3-hydroxyacyl-[acyl-carrier-protein] dehydratase (n-C14:0), EC 4.2.1.59
   (R)-3-Hydroxytetradecanoyl-[acyl-carrier protein] -> H2O + trans-Tetradec-2-enoyl-[acyl-carrier protein]  (cytosol)

8. enoyl-[acyl-carrier-protein] reductase (NADPH) (n-C14:0), EC 1.3.1.10
   H+ + NADPH + trans-Tetradec-2-enoyl-[acyl-carrier protein] -> Myristoyl-ACP (n-C14:0ACP) + NADP+  (cytosol)
   Genes: YEP1_RS16260

9. 3-oxoacyl-[acyl-carrier-protein] synthase (n-C16:0), EC 2.3.1.41
   H+ + Malonyl-[acyl-carrier protein] + Myristoyl-ACP (n-C14:0ACP) -> 3-Oxohexadecanoyl-[acyl-carrier protein] + acyl carrier protein + CO2  (cytosol)
   Genes: ((YEP1_RS18000 or YEP1_RS10200 or YEP1_RS18340) and YEP1_RS18020) or YEP1_RS19690 or WP_005160133.1

10. 3-oxoacyl-[acyl-carrier-protein] reductase (n-C16:0), EC 1.1.1.100
   3-Oxohexadecanoyl-[acyl-carrier protein] + H+ + NADPH <-> R-3-hydroxypalmitoyl-[acyl-carrier protein] + NADP+  (cytosol)
   Genes: YEP1_RS10215 or YEP1_RS18010

11. 3-oxoacyl-[acyl-carrier-protein] synthase (n-C10:0), EC 2.3.1.41
   H+ + Malonyl-[acyl-carrier protein] + Octanoyl-ACP (n-C8:0ACP) -> 3-Oxodecanoyl-[acyl-carrier protein] + acyl carrier protein + CO2  (cytosol)
   Genes: ((YEP1_RS10200 or YEP1_RS18340 or YEP1_RS18000) and YEP1_RS18020) or YEP1_RS19690 or WP_005160133.1

12. 3-oxoacyl-[acyl-carrier-protein] reductase (n-C10:0), EC 1.1.1.100
   3-Oxodecanoyl-[acyl-carrier protein] + H+ + NADPH <-> (R)-3-Hydroxydecanoyl-[acyl-carrier protein] + NADP+  (cytosol)
   Genes: YEP1_RS10215 or YEP1_RS18010

13. 3-hydroxyacyl-[acyl-carrier-protein] dehydratase (n-C10:0), EC 4.2.1.59
   (R)-3-Hydroxydecanoyl-[acyl-carrier protein] -> H2O + trans-Dec-2-enoyl-[acyl-carrier protein]  (cytosol)

14. enoyl-[acyl-carrier-protein] reductase (NADPH) (n-C10:0), EC 1.3.1.10
   H+ + NADPH + trans-Dec-2-enoyl-[acyl-carrier protein] -> Decanoyl-ACP (n-C10:0ACP) + NADP+  (cytosol)
   Genes: YEP1_RS16260

15. 3-oxoacyl-[acyl-carrier-protein] synthase (n-C12:0), EC 2.3.1.41
   Decanoyl-ACP (n-C10:0ACP) + H+ + Malonyl-[acyl-carrier protein] -> 3-Oxododecanoyl-[acyl-carrier protein] + acyl carrier protein + CO2  (cytosol)
   Genes: (YEP1_RS18020 and (YEP1_RS18000 or YEP1_RS18340 or YEP1_RS10200)) or YEP1_RS19690 or WP_005160133.1

16. 3-oxoacyl-[acyl-carrier-protein] reductase (n-C12:0), EC 1.1.1.100
   3-Oxododecanoyl-[acyl-carrier protein] + H+ + NADPH <-> (R)-3-Hydroxydodecanoyl-[acyl-carrier protein] + NADP+  (cytosol)
   Genes: YEP1_RS10215 or YEP1_RS18010

17. 3-hydroxyacyl-[acyl-carrier-protein] dehydratase (n-C12:0), EC 4.2.1.59
   (R)-3-Hydroxydodecanoyl-[acyl-carrier protein] -> H2O + trans-Dodec-2-enoyl-[acyl-carrier protein]  (cytosol)

18. enoyl-[acyl-carrier-protein] reductase (NADPH) (n-C12:0), EC 1.3.1.10
   H+ + NADPH + trans-Dodec-2-enoyl-[acyl-carrier protein] -> Dodecanoyl-ACP (n-C12:0ACP) + NADP+  (cytosol)
   Genes: YEP1_RS16260

19. 10-methyl-dodecanoyl-ACPmalonyl-[acyl-carrier-protein] C-acyltransferase (decarboxylating), EC 2.3.1.41
   10-methyl-dodecanoyl-ACP + H+ + Malonyl-[acyl-carrier protein] -> 12-methyl-3-oxo-tetra-decanoyl-ACP + acyl carrier protein + CO2  (cytosol)
   Genes: YEP1_RS18020 and (YEP1_RS18000 or YEP1_RS10200 or YEP1_RS18340)

20. 12-methyl-3-oxo-tetra-decanoyl-ACPNADP+ oxidoreductase, EC 1.1.1.100
   12-methyl-3-oxo-tetra-decanoyl-ACP + H+ + NADPH <-> 12-methyl-3-hydroxy-tetra-decanoyl-ACP + NADP+  (cytosol)
   Genes: YEP1_RS18010 or YEP1_RS10215

21. 12-methyl-3-hydroxy-tetra-decanoyl-ACP hydro-lyase, EC 4.2.1.59
   12-methyl-3-hydroxy-tetra-decanoyl-ACP -> 12-methyl-trans-tetra-dec-2-enoyl-ACP + H2O  (cytosol)

22. 12mtmrs2eACP[c][e]:nad[c]P+ oxidoreductase (A-specific), EC 1.3.1.10
   12-methyl-trans-tetra-dec-2-enoyl-ACP + H+ + NADPH -> 12-methyl-tetra-decanoyl-ACP + NADP+  (cytosol)
   Genes: YEP1_RS16260

23. 12-methyl-tetra-decanoyl-ACPmalonyl-[acyl-carrier-protein] C-acyltransferase (decarboxylating), EC 2.3.1.41
   12-methyl-tetra-decanoyl-ACP + H+ + Malonyl-[acyl-carrier protein] -> 14-methyl-3-oxo-hexa-decanoyl-ACP + acyl carrier protein + CO2  (cytosol)
   Genes: YEP1_RS18020 and (YEP1_RS18000 or YEP1_RS18340 or YEP1_RS10200)

24. 14-methyl-3-oxo-hexa-decanoyl-ACPNADP+ oxidoreductase, EC 1.1.1.100
   14-methyl-3-oxo-hexa-decanoyl-ACP + H+ + NADPH <-> 14-methyl-3-hydroxy-hexa-decanoyl-ACP + NADP+  (cytosol)
   Genes: YEP1_RS10215 or YEP1_RS18010

25. 14-methyl-3-hydroxy-hexa-decanoyl-ACP hydro-lyase, EC 4.2.1.59
   14-methyl-3-hydroxy-hexa-decanoyl-ACP -> 14-methyl-trans-hexa-dec-2-enoyl-ACP + H2O  (cytosol)

26. 14mtpalm2eACP[c][e]:nad[c]P+ oxidoreductase (A-specific), EC 1.3.1.10
   14-methyl-trans-hexa-dec-2-enoyl-ACP + H+ + NADPH -> 14-methyl-hexa-decanoyl-ACP + NADP+  (cytosol)
   Genes: YEP1_RS16260

27. 11-methyl-dodecanoyl-ACPmalonyl-[acyl-carrier-protein] C-acyltransferase (decarboxylating), EC 2.3.1.41
   11-methyl-dodecanoyl-ACP + H+ + Malonyl-[acyl-carrier protein] -> 13-methyl-3-oxo-tetra-decanoyl-ACP + acyl carrier protein + CO2  (cytosol)
   Genes: (YEP1_RS18000 or YEP1_RS18340 or YEP1_RS10200) and YEP1_RS18020

28. 13-methyl-3-oxo-tetra-decanoyl-ACPNADP+ oxidoreductase, EC 1.1.1.100
   13-methyl-3-oxo-tetra-decanoyl-ACP + H+ + NADPH <-> 13-methyl-3-hydroxy-tetra-decanoyl-ACP + NADP+  (cytosol)
   Genes: YEP1_RS18010 or YEP1_RS10215

29. 13-methyl-3-hydroxy-tetra-decanoyl-ACP hydro-lyase, EC 4.2.1.59
   13-methyl-3-hydroxy-tetra-decanoyl-ACP -> 13-methyl-trans-tetra-dec-2-enoyl-ACP + H2O  (cytosol)

30. 13mtmrs2eACP[c][e]:nad[c]P+ oxidoreductase (A-specific), EC 1.3.1.10
   13-methyl-trans-tetra-dec-2-enoyl-ACP + H+ + NADPH -> 13-methyl-tetra-decanoyl-ACP + NADP+  (cytosol)
   Genes: YEP1_RS16260

31. 13-methyl-tetra-decanoyl-ACPmalonyl-[acyl-carrier-protein] C-acyltransferase (decarboxylating), EC 2.3.1.41
   13-methyl-tetra-decanoyl-ACP + H+ + Malonyl-[acyl-carrier protein] -> 15-methyl-3-oxo-hexa-decanoyl-ACP + acyl carrier protein + CO2  (cytosol)
   Genes: (YEP1_RS18000 or YEP1_RS10200 or YEP1_RS18340) and YEP1_RS18020

32. 15-methyl-3-oxo-hexa-decanoyl-ACPNADP+ oxidoreductase, EC 1.1.1.100
   15-methyl-3-oxo-hexa-decanoyl-ACP + H+ + NADPH <-> 15-methyl-3-hydroxy-hexa-decanoyl-ACP + NADP+  (cytosol)
   Genes: YEP1_RS10215 or YEP1_RS18010

33. 15-methyl-3-hydroxy-hexa-decanoyl-ACP hydro-lyase, EC 4.2.1.59
   15-methyl-3-hydroxy-hexa-decanoyl-ACP -> 15-methyl-trans-hexa-dec-2-enoyl-ACP + H2O  (cytosol)

34. 15mtpalm2eACP[c][e]:nad[c]P+ oxidoreductase (A-specific), EC 1.3.1.10
   15-methyl-trans-hexa-dec-2-enoyl-ACP + H+ + NADPH -> 15-methyl-hexa-decanoyl-ACP + NADP+  (cytosol)
   Genes: YEP1_RS16260

35. 12-methyl-tridecanoyl-ACPmalonyl-[acyl-carrier-protein] C-acyltransferase (decarboxylating), EC 2.3.1.41
   12-methyl-tridecanoyl-ACP + H+ + Malonyl-[acyl-carrier protein] -> 14-methyl-3-oxo-pentadecanoyl-ACP + acyl carrier protein + CO2  (cytosol)
   Genes: YEP1_RS18020 and (YEP1_RS18000 or YEP1_RS10200 or YEP1_RS18340)

36. 14-methyl-3-oxo-pentadecanoyl-ACPNADP+ oxidoreductase, EC 1.1.1.100
   14-methyl-3-oxo-pentadecanoyl-ACP + H+ + NADPH <-> 14-methyl-3-hydroxy-pentadecanoyl-ACP + NADP+  (cytosol)
   Genes: YEP1_RS10215 or YEP1_RS18010

37. 3-oxoacyl-[acyl-carrier-protein] synthase (n-C18:0), EC 2.3.1.41
   H+ + Malonyl-[acyl-carrier protein] + Palmitoyl-ACP (n-C16:0ACP) -> 3-Oxooctadecanoyl-[acyl-carrier protein] + acyl carrier protein + CO2  (cytosol)
   Genes: YEP1_RS18020 and (YEP1_RS18000 or YEP1_RS18340 or YEP1_RS10200)

38. 3-oxoacyl-[acyl-carrier-protein] reductase (n-C18:0), EC 1.1.1.100
   3-Oxooctadecanoyl-[acyl-carrier protein] + H+ + NADPH <-> (R)-3-Hydroxyoctadecanoyl-[acyl-carrier protein] + NADP+  (cytosol)
   Genes: YEP1_RS18010 or YEP1_RS10215

39. 3-hydroxyacyl-[acyl-carrier-protein] dehydratase (n-C18:0), EC 4.2.1.59
   (R)-3-Hydroxyoctadecanoyl-[acyl-carrier protein] -> H2O + trans-octadec-2-enoyl-[acyl-carrier protein]  (cytosol)

40. enoyl-[acyl-carrier-protein] reductase (NADPH) (n-C18:0), EC 1.3.1.10
   H+ + NADPH + trans-octadec-2-enoyl-[acyl-carrier protein] -> NADP+ + Octadecanoyl-ACP (n-C18:0ACP)  (cytosol)
   Genes: YEP1_RS16260

41. 2-methylpropionyl-ACPmalonyl-[acyl-carrier-protein] C-acyltransferase (decarboxylating), EC 2.3.1.41
   2-methylpropionyl-ACP,isobutyryl-ACP + H+ + Malonyl-[acyl-carrier protein] -> 4-methyl-3-oxo-pentanoyl-ACP + acyl carrier protein + CO2  (cytosol)
   Genes: YEP1_RS18020 and (YEP1_RS18000 or YEP1_RS10200 or YEP1_RS18340)

42. 4-methyl-3-oxo-pentanoyl-ACPNADP+ oxidoreductase, EC 1.1.1.100
   4-methyl-3-oxo-pentanoyl-ACP + H+ + NADPH <-> 4-methyl-3-hydroxy-pentanoyl-ACP + NADP+  (cytosol)
   Genes: YEP1_RS18010 or YEP1_RS10215

43. 3-methylbutanoyl-ACPmalonyl-[acyl-carrier-protein] C-acyltransferase (decarboxylating), EC 2.3.1.41
   3-methylbutanoyl-ACP,isovaleryl-ACP + H+ + Malonyl-[acyl-carrier protein] -> 5-methyl-3-oxo-hexanoyl-ACP + acyl carrier protein + CO2  (cytosol)
   Genes: (YEP1_RS18000 or YEP1_RS18340 or YEP1_RS10200) and YEP1_RS18020

44. 5-methyl-3-oxo-hexanoyl-ACPNADP+ oxidoreductase, EC 1.1.1.100
   5-methyl-3-oxo-hexanoyl-ACP + H+ + NADPH <-> 5-methyl-3-hydroxy-hexanoyl-ACP + NADP+  (cytosol)
   Genes: YEP1_RS10215 or YEP1_RS18010

45. 5-methyl-3-hydroxy-hexanoyl-ACP hydro-lyase, EC 4.2.1.59
   5-methyl-3-hydroxy-hexanoyl-ACP -> 5-methyl-trans-hex-2-enoyl-ACP + H2O  (cytosol)

46. 5mthex2eACP[c][e]:nad[c]P+ oxidoreductase (A-specific), EC 1.3.1.10
   5-methyl-trans-hex-2-enoyl-ACP + H+ + NADPH -> 5-methyl-hexanoyl-ACP + NADP+  (cytosol)
   Genes: YEP1_RS16260

47. 5-methyl-hexanoyl-ACPmalonyl-[acyl-carrier-protein] C-acyltransferase (decarboxylating), EC 2.3.1.41
   5-methyl-hexanoyl-ACP + H+ + Malonyl-[acyl-carrier protein] -> 7-methyl-3-oxo-octanoyl-ACP + acyl carrier protein + CO2  (cytosol)
   Genes: YEP1_RS18020 and (YEP1_RS10200 or YEP1_RS18340 or YEP1_RS18000)

48. 7-methyl-3-oxo-octanoyl-ACPNADP+ oxidoreductase, EC 1.1.1.100
   7-methyl-3-oxo-octanoyl-ACP + H+ + NADPH <-> 7-methyl-3-hydroxy-octanoyl-ACP + NADP+  (cytosol)
   Genes: YEP1_RS10215 or YEP1_RS18010

49. 7-methyl-3-hydroxy-octanoyl-ACP hydro-lyase, EC 4.2.1.59
   7-methyl-3-hydroxy-octanoyl-ACP -> 7-methyl-trans-oct-2-enoyl-ACP + H2O  (cytosol)

50. 7mtoct2eACP[c][e]:nad[c]P+ oxidoreductase (A-specific), EC 1.3.1.10
   7-methyl-trans-oct-2-enoyl-ACP + H+ + NADPH -> 7-methyl-octanoyl-ACP + NADP+  (cytosol)
   Genes: YEP1_RS16260

51. 7-methyl-octanoyl-ACPmalonyl-[acyl-carrier-protein] C-acyltransferase (decarboxylating), EC 2.3.1.41
   7-methyl-octanoyl-ACP + H+ + Malonyl-[acyl-carrier protein] -> 9-methyl-3-oxo-decanoyl-ACP + acyl carrier protein + CO2  (cytosol)
   Genes: YEP1_RS18020 and (YEP1_RS18340 or YEP1_RS10200 or YEP1_RS18000)

52. 9-methyl-3-oxo-decanoyl-ACPNADP+ oxidoreductase, EC 1.1.1.100
   9-methyl-3-oxo-decanoyl-ACP + H+ + NADPH <-> 9-methyl-3-hydroxy-decanoyl-ACP + NADP+  (cytosol)
   Genes: YEP1_RS18010 or YEP1_RS10215

53. 9-methyl-3-hydroxy-decanoyl-ACP hydro-lyase, EC 4.2.1.59
   9-methyl-3-hydroxy-decanoyl-ACP -> 9-methyl-trans-dec-2-enoyl-ACP + H2O  (cytosol)

54. 9mtdec2eACP[c][e]:nad[c]P+ oxidoreductase (A-specific, EC 1.3.1.10
   9-methyl-trans-dec-2-enoyl-ACP + H+ + NADPH -> 9-methyl-decanoyl-ACP + NADP+  (cytosol)
   Genes: YEP1_RS16260

55. 9-methyl-decanoyl-ACPmalonyl-[acyl-carrier-protein] C-acyltransferase (decarboxylating), EC 2.3.1.41
   9-methyl-decanoyl-ACP + H+ + Malonyl-[acyl-carrier protein] -> 11-methyl-3-oxo-dodecanoyl-ACP + acyl carrier protein + CO2  (cytosol)
   Genes: (YEP1_RS18000 or YEP1_RS10200 or YEP1_RS18340) and YEP1_RS18020

56. 11-methyl-3-oxo-dodecanoyl-ACPNADP+ oxidoreductase, EC 1.1.1.100
   11-methyl-3-oxo-dodecanoyl-ACP + H+ + NADPH <-> 11-methyl-3-hydroxy-dodecanoyl-ACP + NADP+  (cytosol)
   Genes: YEP1_RS10215 or YEP1_RS18010

57. 11-methyl-3-hydroxy-dodecanoyl-ACP hydro-lyase, EC 4.2.1.59
   11-methyl-3-hydroxy-dodecanoyl-ACP -> 11-methyl-trans-dodec-2-enoyl-ACP + H2O  (cytosol)

58. 11mtddec2eACP[c][e]:nad[c]P+ oxidoreductase (A-specific), EC 1.3.1.10
   11-methyl-trans-dodec-2-enoyl-ACP + H+ + NADPH -> 11-methyl-dodecanoyl-ACP + NADP+  (cytosol)
   Genes: YEP1_RS16260

59. 4-methyl-3-oxo-hexanoyl-ACPmalonyl-[acyl-carrier-protein] C-acyltransferase (decarboxylating), EC 2.3.1.41
   2-methylbutanoyl-ACP,2-methylbutyryl-ACP + H+ + Malonyl-[acyl-carrier protein] -> 4-methyl-3-oxo-hexanoyl-ACP + acyl carrier protein + CO2  (cytosol)
   Genes: (YEP1_RS18000 or YEP1_RS18340 or YEP1_RS10200) and YEP1_RS18020

60. 4-methyl-3-oxo-hexanoyl-ACPNADP+ oxidoreductase, EC 1.1.1.100
   4-methyl-3-oxo-hexanoyl-ACP + H+ + NADPH <-> 4-methyl-3-hydroxy-hexanoyl-ACP + NADP+  (cytosol)
   Genes: YEP1_RS10215 or YEP1_RS18010

61. 4-methyl-3-hydroxy-hexanoyl-ACP hydro-lyase, EC 4.2.1.59
   4-methyl-3-hydroxy-hexanoyl-ACP -> 4-methyl-trans-hex-2-enoyl-ACP + H2O  (cytosol)

62. 4mthex2eACP[c][e]:nad[c]P+ oxidoreductase (A-specific), EC 1.3.1.10
   4-methyl-trans-hex-2-enoyl-ACP + H+ + NADPH -> 4-methyl-hexanoyl-ACP + NADP+  (cytosol)
   Genes: YEP1_RS16260

63. 4-methyl-hexanoyl-ACPmalonyl-[acyl-carrier-protein] C-acyltransferase (decarboxylating), EC 2.3.1.41
   4-methyl-hexanoyl-ACP + H+ + Malonyl-[acyl-carrier protein] -> 6-methyl-3-oxo-octanoyl-ACP + acyl carrier protein + CO2  (cytosol)
   Genes: (YEP1_RS18340 or YEP1_RS10200 or YEP1_RS18000) and YEP1_RS18020

64. 6-methyl-3-oxo-octanoyl-ACPNADP+ oxidoreductase, EC 1.1.1.100
   6-methyl-3-oxo-octanoyl-ACP + H+ + NADPH <-> 6-methyl-3-hydroxy-octanoyl-ACP + NADP+  (cytosol)
   Genes: YEP1_RS10215 or YEP1_RS18010

65. 6-methyl-3-hydroxy-octanoyl-ACP hydro-lyase, EC 4.2.1.59
   6-methyl-3-hydroxy-octanoyl-ACP -> 6-methyl-trans-oct-2-enoyl-ACP + H2O  (cytosol)

66. 6mtoct2eACP[c][e]:nad[c]P+ oxidoreductase (A-specific), EC 1.3.1.10
   6-methyl-trans-oct-2-enoyl-ACP + H+ + NADPH -> 6-methyl-octanoyl-ACP + NADP+  (cytosol)
   Genes: YEP1_RS16260

67. 6-methyl-octanoyl-ACPmalonyl-[acyl-carrier-protein] C-acyltransferase (decarboxylating), EC 2.3.1.41
   6-methyl-octanoyl-ACP + H+ + Malonyl-[acyl-carrier protein] -> 8-methyl-3-oxo-decanoyl-ACP + acyl carrier protein + CO2  (cytosol)
   Genes: YEP1_RS18020 and (YEP1_RS18000 or YEP1_RS18340 or YEP1_RS10200)

68. 8-methyl-3-oxo-decanoyl-ACPNADP+ oxidoreductase, EC 1.1.1.100
   8-methyl-3-oxo-decanoyl-ACP + H+ + NADPH <-> 8-methyl-3-hydroxy-decanoyl-ACP + NADP+  (cytosol)
   Genes: YEP1_RS18010 or YEP1_RS10215

69. 8-methyl-3-hydroxy-decanoyl-ACP hydro-lyase, EC 4.2.1.59
   8-methyl-3-hydroxy-decanoyl-ACP -> 8-methyl-trans-dec-2-enoyl-ACP + H2O  (cytosol)

70. 8mtdec2eACP[c][e]:nad[c]P+ oxidoreductase (A-specific), EC 1.3.1.10
   8-methyl-trans-dec-2-enoyl-ACP + H+ + NADPH -> 8-methyl-decanoyl-ACP + NADP+  (cytosol)
   Genes: YEP1_RS16260

71. 8-methyl-decanoyl-ACPmalonyl-[acyl-carrier-protein] C-acyltransferase (decarboxylating), EC 2.3.1.41
   8-methyl-decanoyl-ACP + H+ + Malonyl-[acyl-carrier protein] -> 10-methyl-3-oxo-dodecanoyl-ACP + acyl carrier protein + CO2  (cytosol)
   Genes: (YEP1_RS10200 or YEP1_RS18340 or YEP1_RS18000) and YEP1_RS18020

72. 10-methyl-3-oxo-dodecanoyl-ACPNADP+ oxidoreductase, EC 1.1.1.100
   10-methyl-3-oxo-dodecanoyl-ACP + H+ + NADPH <-> 10-methyl-3-hydroxy-dodecanoyl-ACP + NADP+  (cytosol)
   Genes: YEP1_RS10215 or YEP1_RS18010

73. 10-methyl-3-hydroxy-dodecanoyl-ACP hydro-lyase, EC 4.2.1.59
   10-methyl-3-hydroxy-dodecanoyl-ACP -> 10-methyl-trans-dodec-2-enoyl-ACP + H2O  (cytosol)

74. 10mtddec2eACP[c][e]:nad[c]P+ oxidoreductase (A-specific), EC 1.3.1.10
   10-methyl-trans-dodec-2-enoyl-ACP + H+ + NADPH -> 10-methyl-dodecanoyl-ACP + NADP+  (cytosol)
   Genes: YEP1_RS16260

75. 4-methyl-pentanoyl-ACPmalonyl-[acyl-carrier-protein] C-acyltransferase (decarboxylating), EC 2.3.1.41
   4-methyl-pentanoyl-ACP + H+ + Malonyl-[acyl-carrier protein] -> 6-methyl-3-oxo-heptanoyl-ACP + acyl carrier protein + CO2  (cytosol)
   Genes: (YEP1_RS18000 or YEP1_RS10200 or YEP1_RS18340) and YEP1_RS18020

76. 6-methyl-3-oxo-heptanoyl-ACPNADP+ oxidoreductase, EC 1.1.1.100
   6-methyl-3-oxo-heptanoyl-ACP + H+ + NADPH <-> 6-methyl-3-hydroxy-heptanoyl-ACP + NADP+  (cytosol)
   Genes: YEP1_RS10215 or YEP1_RS18010

77. 3-oxoacyl-[acyl-carrier-protein] synthase (n-C6:0), EC 2.3.1.41
   Butyryl-ACP (n-C4:0ACP) + H+ + Malonyl-[acyl-carrier protein] -> 3-Oxohexanoyl-[acyl-carrier protein] + acyl carrier protein + CO2  (cytosol)
   Genes: (YEP1_RS18020 and (YEP1_RS10200 or YEP1_RS18340 or YEP1_RS18000)) or YEP1_RS19690 or WP_005160133.1

78. 3-oxoacyl-[acyl-carrier-protein] reductase (n-C6:0), EC 1.1.1.100
   3-Oxohexanoyl-[acyl-carrier protein] + H+ + NADPH <-> (R)-3-Hydroxyhexanoyl-[acyl-carrier protein] + NADP+  (cytosol)
   Genes: YEP1_RS18010 or YEP1_RS10215

79. 3-hydroxyacyl-[acyl-carrier-protein] dehydratase (n-C6:0), EC 4.2.1.59
   (R)-3-Hydroxyhexanoyl-[acyl-carrier protein] -> H2O + trans-Hex-2-enoyl-[acyl-carrier protein]  (cytosol)

80. enoyl-[acyl-carrier-protein] reductase (NADPH) (n-C6:0), EC 1.3.1.10
   H+ + NADPH + trans-Hex-2-enoyl-[acyl-carrier protein] -> Hexanoyl-ACP (n-C6:0ACP) + NADP+  (cytosol)
   Genes: YEP1_RS16260

81. 3-oxoacyl-[acyl-carrier-protein] synthase (n-C8:0), EC 2.3.1.41
   H+ + Hexanoyl-ACP (n-C6:0ACP) + Malonyl-[acyl-carrier protein] -> 3-Oxooctanoyl-[acyl-carrier protein] + acyl carrier protein + CO2  (cytosol)
   Genes: (YEP1_RS18020 and (YEP1_RS18000 or YEP1_RS18340 or YEP1_RS10200)) or YEP1_RS19690 or WP_005160133.1

82. 3-oxoacyl-[acyl-carrier-protein] reductase (n-C8:0), EC 1.1.1.100
   3-Oxooctanoyl-[acyl-carrier protein] + H+ + NADPH <-> (R)-3-Hydroxyoctanoyl-[acyl-carrier protein] + NADP+  (cytosol)
   Genes: YEP1_RS10215 or YEP1_RS18010

83. 3-hydroxyacyl-[acyl-carrier-protein] dehydratase (n-C8:0), EC 4.2.1.59
   (R)-3-Hydroxyoctanoyl-[acyl-carrier protein] -> H2O + trans-Oct-2-enoyl-[acyl-carrier protein]  (cytosol)

84. enoyl-[acyl-carrier-protein] reductase (NADPH) (n-C8:0), EC 1.3.1.10
   H+ + NADPH + trans-Oct-2-enoyl-[acyl-carrier protein] -> NADP+ + Octanoyl-ACP (n-C8:0ACP)  (cytosol)
   Genes: YEP1_RS16260

85. 6-methyl-heptanoyl-ACPmalonyl-[acyl-carrier-protein] C-acyltransferase (decarboxylating), EC 2.3.1.41
   6-methyl-heptanoyl-ACP + H+ + Malonyl-[acyl-carrier protein] -> 8-methyl-3-oxo-nonanoyl-ACP + acyl carrier protein + CO2  (cytosol)
   Genes: YEP1_RS18020 and (YEP1_RS18000 or YEP1_RS10200 or YEP1_RS18340)

86. 8-methyl-3-oxo-nonanoyl-ACPNADP+ oxidoreductase, EC 1.1.1.100
   8-methyl-3-oxo-nonanoyl-ACP + H+ + NADPH <-> 8-methyl-3-hydroxy-nonanoyl-ACP + NADP+  (cytosol)
   Genes: YEP1_RS18010 or YEP1_RS10215

87. 8-methyl-nonanoyl-ACPmalonyl-[acyl-carrier-protein] C-acyltransferase (decarboxylating), EC 2.3.1.41
   8-methyl-nonanoyl-ACP + H+ + Malonyl-[acyl-carrier protein] -> 10-methyl-3-oxo-undecanoyl-ACP + acyl carrier protein + CO2  (cytosol)
   Genes: (YEP1_RS18000 or YEP1_RS10200 or YEP1_RS18340) and YEP1_RS18020

88. 10-methyl-3-oxo-undecanoyl-ACPNADP+ oxidoreductase, EC 1.1.1.100
   10-methyl-3-oxo-undecanoyl-ACP + H+ + NADPH <-> 10-methyl-3-hydroxy-undecanoyl-ACP + NADP+  (cytosol)
   Genes: YEP1_RS10215 or YEP1_RS18010

89. beta-ketoacyl-ACP synthase, EC 2.3.1.41
   Acetyl-ACP + H+ + Malonyl-[acyl-carrier protein] -> acyl carrier protein + Acetoacetyl-ACP + CO2  (cytosol)
   Genes: ((YEP1_RS18000 or YEP1_RS18340 or YEP1_RS10200) and YEP1_RS18020) or YEP1_RS19690 or WP_005160133.1

90. 3-oxoacyl-[acyl-carrier-protein] reductase (n-C4:0), EC 1.1.1.100
   Acetoacetyl-ACP + H+ + NADPH <-> (3R)-3-Hydroxyacyl-[acyl-carrier protein] + NADP+  (cytosol)
   Genes: YEP1_RS10215 or YEP1_RS18010

91. 3-hydroxyacyl-[acyl-carrier-protein] dehydratase (n-C4:0), EC 4.2.1.59
   (3R)-3-Hydroxyacyl-[acyl-carrier protein] -> But-2-enoyl-[acyl-carrier protein] + H2O  (cytosol)

92. enoyl-[acyl-carrier-protein] reductase (NADPH) (n-C4:0), EC 1.3.1.10
   But-2-enoyl-[acyl-carrier protein] + H+ + NADPH -> Butyryl-ACP (n-C4:0ACP) + NADP+  (cytosol)
   Genes: YEP1_RS16260

93. 12mttritec2eACP[c][e]:nad[c]P+ oxidoreductase (A-specific), EC 1.3.1.10
   12-methyl-trans-tridec-2-enoyl-ACP + H+ + NADPH -> 12-methyl-tridecanoyl-ACP + NADP+  (cytosol)
   Genes: YEP1_RS16260

94. 14mtpentdec2eACP[c][e]:nad[c]P+ oxidoreductase (A-specific), EC 1.3.1.10
   14-methyl-trans-pentadec-2-enoyl-ACP + H+ + NADPH -> 14-methyl-pentadecanoyl-ACP + NADP+  (cytosol)
   Genes: YEP1_RS16260

95. enoyl-[acyl-carrier-protein] reductase (NADPH) (n-C16:0), EC 1.3.1.10
   H+ + NADPH + trans-Hexadec-2-enoyl-[acyl-carrier protein] -> NADP+ + Palmitoyl-ACP (n-C16:0ACP)  (cytosol)
   Genes: YEP1_RS16260

96. 4mtpent2eACP[c][e]:nad[c]P+ oxidoreductase (A-specific), EC 1.3.1.10
   4-methyl-trans-pent-2-enoyl-ACP + H+ + NADPH -> 4-methyl-pentanoyl-ACP + NADP+  (cytosol)
   Genes: YEP1_RS16260

97. 6mthept2eACP[c][e]:nad[c]P+ oxidoreductase (A-specific), EC 1.3.1.10
   6-methyl-trans-hept-2-enoyl-ACP + H+ + NADPH -> 6-methyl-heptanoyl-ACP + NADP+  (cytosol)
   Genes: YEP1_RS16260

98. 8mtnon2eACP[c][e]:nad[c]P+ oxidoreductase (A-specific), EC 1.3.1.10
   8-methyl-trans-non-2-enoyl-ACP + H+ + NADPH -> 8-methyl-nonanoyl-ACP + NADP+  (cytosol)
   Genes: YEP1_RS16260

99. 3-hydroxyacyl-CoA dehydratase (3-hydroxyisobutyryl-CoA), EC 4.2.1.17
   2-Methylprop-2-enoyl-CoA + H2O -> (S)-3-Hydroxyisobutyryl-CoA  (cytosol)
   Genes: WP_005165875.1 or YEP1_RS04605 or YEP1_RS19740

100. 2-Methylprop-2-enoyl-CoA (2-Methylbut-2-enoyl-CoA), EC 4.2.1.17
   2-methylcrotonoyl-CoA(4-) + H2O <-> (2S,3S)-3-hydroxy-2-methylbutanoyl-CoA(4-)  (cytosol)
   Genes: YEP1_RS19740 or WP_005165875.1 or YEP1_RS04605

101. 3-hydroxyacyl-CoA dehydrogenase (2-Methylacetoacetyl-CoA), EC 1.1.1.35
   (2S,3S)-3-hydroxy-2-methylbutanoyl-CoA(4-) + NAD+ <-> 2-methylacetoacetyl-CoA(4-) + H+ + NADH  (cytosol)
   Genes: ((YEP1_RS19740 or YEP1_RS04605) and unknown gene) or (YEP1_RS19740 or YEP1_RS04605)

102. Fatty-Acid- Coenzyme A Ligase (Tetradecanoate), EC 6.2.1.3
   ATP + CoA + tetradecanoate (n-C14:0) -> AMP + Diphosphate + Tetradecanoyl-CoA (n-C14:0CoA)  (cytosol)
   Genes: YEP1_RS02590 or WP_005163006.1 or YEP1_RS15190

103. C160 Fatty Acid Activation, EC 6.2.1.3
   ATP + CoA + Hexadecanoate (n-C16:0) -> AMP + Palmitoyl-CoA (n-C16:0CoA) + Diphosphate  (cytosol)
   Genes: YEP1_RS02590 or WP_005163006.1 or YEP1_RS15190

104. Fatty-Acid- Coenzyme A Ligase (Hexadecenoate)
   ATP + CoA + Hexadecenoate (n-C16:1) <-> AMP + Hexadecenoyl-CoA (n-C16:1CoA) + Diphosphate  (cytosol)
   Genes: YEP1_RS15190 or WP_005163006.1 or YEP1_RS02590

105. C180 Fatty Acid Activation, EC 6.2.1.3
   ATP + CoA + octadecanoate (n-C18:0) -> AMP + Diphosphate + Stearoyl-CoA (n-C18:0CoA)  (cytosol)
   Genes: YEP1_RS02590 or YEP1_RS15190 or WP_005163006.1

106. C181 Fatty Acid Activation, EC 6.2.1.3
   ATP + CoA + octadecenoate (n-C18:1) -> AMP + Octadecenoyl-CoA (n-C18:1CoA) + Diphosphate  (cytosol)
   Genes: WP_005163006.1 or YEP1_RS15190 or YEP1_RS02590

107. fatty-acid--CoA ligase (ANTEISO15), EC 6.2.1.3
   ATP + CoA + Fatty acid (Anteiso-C15:0) <-> fa4coa,Anteiso-C15:0 CoA Anteisopentadecanoyl-CoA + AMP + Diphosphate  (cytosol)
   Genes: WP_005163006.1 or YEP1_RS15190 or YEP1_RS02590

108. fatty-acid--CoA ligase (ANTEISO17), EC 6.2.1.3
   ATP + CoA + Fatty acid (Anteiso-C17:0) <-> fa12coa,Anteiso-C17:0 CoA Anteisoheptadecanoyl-CoA + AMP + Diphosphate  (cytosol)
   Genes: YEP1_RS15190 or WP_005163006.1 or YEP1_RS02590

109. fatty-acid--CoA ligase (ISO14), EC 6.2.1.3
   ATP + CoA + Fatty acid (Iso-C14:0) <-> AMP + fa1coa,Iso-C14:0 CoA Isotetradecanoyl-CoA + Diphosphate  (cytosol)
   Genes: YEP1_RS15190 or WP_005163006.1 or YEP1_RS02590

110. fatty-acid--CoA ligase (ISO15), EC 6.2.1.3
   ATP + CoA + Fatty acid (Iso-C15:0) <-> AMP + fa3coa,Iso-C15:0 CoA Isopentadecanoyl-CoA + Diphosphate  (cytosol)
   Genes: WP_005163006.1 or YEP1_RS15190 or YEP1_RS02590

111. fatty-acid--CoA ligase (ISO16), EC 6.2.1.3
   ATP + CoA + Fatty acid (iso-C16:0) <-> AMP + fa6coa,Iso-C16:0 CoA Isohexadecanoyl-CoA + Diphosphate  (cytosol)
   Genes: YEP1_RS02590 or WP_005163006.1 or YEP1_RS15190

112. fatty-acid--CoA ligase (ISO17), EC 6.2.1.3
   ATP + CoA + Fatty acid (Iso-C17:0) <-> AMP + fa11coa, Iso-C17:0 CoA Isoheptadecanoyl-CoA + Diphosphate  (cytosol)
   Genes: YEP1_RS02590 or WP_005163006.1 or YEP1_RS15190

113. 3-hydroxyacyl-CoA dehydrogenase (acetoacetyl-CoA), EC 1.1.1.35
   Acetoacetyl-CoA + H+ + NADH <-> (S)-3-hydroxybutanoyl-CoA(4-) + NAD+  (cytosol)
   Genes: ((YEP1_RS19740 or YEP1_RS04605) and unknown gene) or (YEP1_RS04605 or YEP1_RS19740)

114. 3-hydroxyacyl-CoA dehydratase (3-hydroxybutanoyl-CoA), EC 4.2.1.17
   (S)-3-hydroxybutanoyl-CoA(4-) <-> crotonoyl-CoA(4-) + H2O  (cytosol)
   Genes: WP_005165875.1 or YEP1_RS04605 or YEP1_RS19740

115. 3-hydroxyacyl-CoA dehydrogenase (3-oxohexanoyl-CoA), EC 1.1.1.35
   3-Oxohexanoyl-CoA + H+ + NADH <-> (S)-3-Hydroxyhexanoyl-CoA + NAD+  (cytosol)
   Genes: (unknown gene and (YEP1_RS19740 or YEP1_RS04605)) or (YEP1_RS04605 or YEP1_RS19740)

116. 3-hydroxyacyl-CoA dehydrogenase (3-oxooctanoyl-CoA), EC 1.1.1.35
   3-Oxooctanoyl-CoA + H+ + NADH <-> (S)-3-Hydroxyoctanoyl-CoA + NAD+  (cytosol)
   Genes: (unknown gene and (YEP1_RS04605 or YEP1_RS19740)) or (YEP1_RS04605 or YEP1_RS19740)

117. 3-hydroxyacyl-CoA dehydratase (3-hydroxyoctanoyl-CoA), EC 4.2.1.17
   (S)-3-Hydroxyoctanoyl-CoA <-> H2O + trans-Oct-2-enoyl-CoA  (cytosol)
   Genes: WP_005165875.1 or YEP1_RS04605 or YEP1_RS19740

118. acyl-CoA dehydrogenase (octanoyl-CoA), reversed, EC 1.3.8.7, 1.3.8.8
   H+ + NADH + trans-Oct-2-enoyl-CoA -> NAD+ + Octanoyl-CoA (n-C8:0CoA)  (cytosol)
   Genes: YEP1_RS10715

119. 3-hydroxyacyl-CoA dehydrogenase (3-oxodecanoyl-CoA), EC 1.1.1.35
   3-Oxodecanoyl-CoA + H+ + NADH <-> (S)-3-Hydroxydecanoyl-CoA + NAD+  (cytosol)
   Genes: (unknown gene and (YEP1_RS19740 or YEP1_RS04605)) or (YEP1_RS04605 or YEP1_RS19740)

120. 3-hydroxyacyl-CoA dehydratase (3-hydroxydecanoyl-CoA), EC 4.2.1.17
   (S)-3-Hydroxydecanoyl-CoA <-> trans-Dec-2-enoyl-CoA + H2O  (cytosol)
   Genes: WP_005165875.1 or YEP1_RS04605 or YEP1_RS19740

121. acyl-CoA dehydrogenase (decanoyl-CoA), reversed, EC 1.3.8.7, 1.3.8.8
   trans-Dec-2-enoyl-CoA + H+ + NADH -> Decanoyl-CoA (n-C10:0CoA) + NAD+  (cytosol)
   Genes: YEP1_RS10715

122. 3-hydroxyacyl-CoA dehydrogenase (3-oxododecanoyl-CoA), EC 1.1.1.35
   3-Oxododecanoyl-CoA + H+ + NADH <-> (S)-3-Hydroxydodecanoyl-CoA + NAD+  (cytosol)
   Genes: ((YEP1_RS04605 or YEP1_RS19740) and unknown gene) or (YEP1_RS04605 or YEP1_RS19740)

123. 3-hydroxyacyl-CoA dehydratase (3-hydroxydodecanoyl-CoA), EC 4.2.1.17
   (S)-3-Hydroxydodecanoyl-CoA <-> trans-Dodec-2-enoyl-CoA + H2O  (cytosol)
   Genes: YEP1_RS19740 or YEP1_RS04605 or WP_005165875.1

124. acyl-CoA dehydrogenase (dodecanoyl-CoA), reversed, EC 1.3.8.7, 1.3.8.8
   trans-Dodec-2-enoyl-CoA + H+ + NADH -> Dodecanoyl-CoA (n-C12:0CoA) + NAD+  (cytosol)
   Genes: YEP1_RS10715

125. 3-hydroxyacyl-CoA dehydrogenase (3-oxotetradecanoyl-CoA), EC 1.1.1.35
   3-Oxotetradecanoyl-CoA + H+ + NADH <-> (S)-3-Hydroxytetradecanoyl-CoA + NAD+  (cytosol)
   Genes: ((YEP1_RS04605 or YEP1_RS19740) and unknown gene) or (YEP1_RS04605 or YEP1_RS19740)

126. 3-hydroxyacyl-CoA dehydratase (3-hydroxytetradecanoyl-CoA), EC 4.2.1.17
   (S)-3-Hydroxytetradecanoyl-CoA <-> H2O + trans-Tetradec-2-enoyl-CoA  (cytosol)
   Genes: YEP1_RS19740 or WP_005165875.1 or YEP1_RS04605

127. acyl-CoA dehydrogenase (tetradecanoyl-CoA), reversed, EC 1.3.8.7, 1.3.8.8
   H+ + NADH + trans-Tetradec-2-enoyl-CoA -> NAD+ + Tetradecanoyl-CoA (n-C14:0CoA)  (cytosol)
   Genes: YEP1_RS10715

128. 3-hydroxyacyl-CoA dehydrogenase (3-oxohexadecanoyl-CoA), EC 1.1.1.35
   3-oxopalmitoyl-CoA(4-) + H+ + NADH <-> (S)-3-Hydroxyhexadecanoyl-CoA + NAD+  (cytosol)
   Genes: (unknown gene and (YEP1_RS19740 or YEP1_RS04605)) or (YEP1_RS19740 or YEP1_RS04605)

129. 3-hydroxyacyl-CoA dehydratase (3-hydroxyhexadecanoyl-CoA), EC 4.2.1.17
   (S)-3-Hydroxyhexadecanoyl-CoA <-> H2O + trans-Hexadec-2-enoyl-CoA  (cytosol)
   Genes: WP_005165875.1 or YEP1_RS04605 or YEP1_RS19740

130. acyl-CoA dehydrogenase (hexadecanoyl-CoA), irreversible, EC 1.3.8.7, 1.3.8.8
   H+ + trans-Hexadec-2-enoyl-CoA + NADH -> NAD+ + Palmitoyl-CoA (n-C16:0CoA)  (cytosol)
   Genes: YEP1_RS10715

131. 3-hydroxyadipyl-CoA dehydrogenase (NADH), EC 1.1.1.35
   (3S)-3-Hydroxyadipyl-CoA + NAD+ -> H+ + NADH + 3-Oxoadipyl-CoA  (cytosol)
   Genes: (unknown gene and (YEP1_RS19740 or YEP1_RS04605)) or (YEP1_RS19740 or YEP1_RS04605)

132. Palmitoyl Coenzyme A Hydrolase
   docosanoylcoa + H2O <-> CoA + Behenic acid + H+  (cytosol)
   Genes: YEP1_RS12705 or WP_005162254.1

133. Palmitoyl Coenzyme A Hydrolase, EC 3.1.2.2
   H2O + tetracosanoyl-CoA (n-C24:0CoA) <-> CoA + H+ + lignocerate  (cytosol)
   Genes: WP_005162254.1 or YEP1_RS12705

134. RE3237
   H2O + nervonyl coenzyme A <-> CoA + H+ + nervonate  (cytosol)
   Genes: WP_005162254.1 or YEP1_RS12705

135. RE3238
   11-cis-eicosenoyl-CoA + H2O <-> Eicosenoic acid + CoA + H+  (cytosol)
   Genes: YEP1_RS12705 or WP_005162254.1

136. RE3239
   cis-13-docosenoyl-CoA + H2O <-> CoA + docosenoic acid (C22:1) + H+  (cytosol)
   Genes: YEP1_RS12705 or WP_005162254.1

Genes: YEP1_RS10215, YEP1_RS18010, YEP1_RS10200, YEP1_RS18340, YEP1_RS18000, YEP1_RS18020, YEP1_RS19690, WP_005160133.1, YEP1_RS10715, YEP1_RS16260, WP_005165875.1, YEP1_RS04605, YEP1_RS19740, YEP1_RS02590, WP_005163006.1, YEP1_RS15190, YEP1_RS12705, WP_005162254.1